# Cardiolipin Biosynthesis CL(10:0/14:1(11Z)/20:1(13Z)/28:1(11Z)) (SMP0003670, PW004468)

Organism: Saccharomyces cerevisiae
Category: Metabolite Pathway / Metabolic

## Reactions
1. Hydrogen Ion + Glycerone phosphate + NADPH => NADP + Glycerol 3-phosphate
2. (2E)-Hexadecenoyl-CoA + Glycerol 3-phosphate => Coenzyme A + 1-palmitoylglycerol 3-phosphate; catalyst: Glycerol-3-phosphate O-acyltransferase (GPT2, SCT1)
3. Palmityl-CoA + 1-palmitoylglycerol 3-phosphate => Coenzyme A + PA(10:0/14:1(11Z)); catalyst: oleoyl-CoA: lysophosphatidate acyltransferase (LOA1, ALE1, TGL4, SLC1, TGL5)
4. Transport: PA(10:0/14:1(11Z)) [Endoplasmic Reticulum] => PA(10:0/14:1(11Z)) [Mitochondrial Outer Membrane]; transporter: ERMES COMPLEX (MMM1, MDM12, MDM10, MDM34)
5. Transport: PA(10:0/14:1(11Z)) [Mitochondrial Outer Membrane] => PA(10:0/14:1(11Z)) [Inner Membrane]; transporter: Ups1/Mdm35p heterodimer (UPS1, MDM35)
6. Cytidine triphosphate + Hydrogen Ion + PA(10:0/14:1(11Z)) => CDP-DG(10:0/14:1(11Z)) + Pyrophosphate; catalyst: Phosphatidate cytidylyltransferase (CDS1, TAM41); EC 2.7.7.41
7. CDP-DG(10:0/14:1(11Z)) + Glycerol 3-phosphate => Cytidine monophosphate + PGP(16:0/16:0) + Hydrogen Ion; catalyst: CDP-diacylglycerol--glycerol-3-phosphate 3-phosphatidyltransferase (PGS1); EC 2.7.8.5
8. Water + PGP(16:0/16:0) => PG(16:0/16:0) + Phosphate; catalyst: Phosphatidylglycerophosphatase GEP4, mitochondrial (GEP4); EC 3.1.3.27
9. CDP-DG(20:1(13Z)/28:1(11Z)) + PG(16:0/16:0) => Cytidine monophosphate + CL(10:0/14:1(11Z)/20:1(13Z)/28:1(11Z)) + Hydrogen Ion; catalyst: Cardiolipin synthase (CMP-forming) (CRD1); EC 2.7.8.41
10. CL(10:0/14:1(11Z)/20:1(13Z)/28:1(11Z)) => CL(10:0/14:1(11Z)/20:1(13Z)/28:1(11Z)) (the change is not specified)
11. CL(10:0/14:1(11Z)/20:1(13Z)/28:1(11Z)) => 1-MLCL(0:0/16:0/16:0/16:0); catalyst: lipase Cldp1 (CENPK1137D_3078)
12. 1-MLCL(0:0/16:0/16:0/16:0) => 2-MLCL(16:0/16:0/16:0/0:0)
13. 2-MLCL(16:0/16:0/16:0/0:0) => 2-MLCL(16:0/16:0/16:0/0:0) (the change is not specified)
14. 2-MLCL(16:0/16:0/16:0/0:0) => CL(10:0/14:1(11Z)/20:1(13Z)/28:1(11Z)); catalyst: transacylase Taz1p (CENPK1137D_1833)

## Proteins
Glycerol-3-phosphate O-acyltransferase 2 (GPT2, P36148); Glycerol-3-phosphate O-acyltransferase 1 (SCT1, P32784); acyl-CoA:lyso-phospholipid acyltransferase (ALE1, Q08548); Probable 1-acyl-sn-glycerol-3-phosphate acyltransferase (SLC1, P33333); Lipase 4 (TGL4, P36165); Lysophosphatidic acid:oleoyl-CoA acyltransferase 1 (LOA1, Q06508); Lipase 5 (TGL5, Q12043); CDP-diacylglycerol--glycerol-3-phosphate 3-phosphatidyltransferase (PGS1, P25578); Phosphatidate cytidylyltransferase, mitochondrial (TAM41, P53230); Phosphatidylglycerophosphatase GEP4, mitochondrial (GEP4, P38812); Protein UPS1, mitochondrial (UPS1, Q05776); Mitochondrial distribution and morphology protein 34 (MDM34, P53083); Phosphatidate cytidylyltransferase (CDS1, P38221); Mitochondrial distribution and morphology protein 35 (MDM35, O60200); Maintenance of mitochondrial morphology protein 1 (MMM1, P41800); Mitochondrial distribution and morphology protein 10 (MDM10, P18409); Mitochondrial distribution and morphology protein 12 (MDM12, Q92328); Cardiolipin synthase (CMP-forming) (CRD1, Q07560); lipase Cldp1 (CENPK1137D_3078, N1P9W4); transacylase Taz1p (CENPK1137D_1833, N1NWI7)

## Metabolites
(2E)-Hexadecenoyl-CoA; 1-MLCL(0:0/16:0/16:0/16:0); 1-palmitoylglycerol 3-phosphate; 2-MLCL(16:0/16:0/16:0/0:0); CDP-DG(10:0/14:1(11Z)); CDP-DG(20:1(13Z)/28:1(11Z)); CL(10:0/14:1(11Z)/20:1(13Z)/28:1(11Z)); Coenzyme A; Cytidine monophosphate; Cytidine triphosphate; Glycerol 3-phosphate; Glycerone phosphate; Hydrogen Ion; NADP; NADPH; PA(10:0/14:1(11Z)); PG(16:0/16:0); PGP(16:0/16:0); Palmityl-CoA; Phosphate; Pyrophosphate; Water

## Summary
The biosynthesis of cardiolipin (CL) begins in the endoplasmic reticulum. Glycerone phosphate interacts with an NADPH resulting in the release of NADP and glycerol 3-phosphate. Glycerol 3-phosphate reacts with glycerol-3-phosphate O-acyltransferase resulting in the release of 1-acyl-sn-glycerol 3-phosphate (lysophosphatidic acid or LysoPA). The resulting compound reacts with an acyl-CoA via lysophosphatidate acyltransferase, resulting in the release of a phosphatidic acid (PA or 1,2-diacyl-sn-glycerol 3-phosphate). Phosphatidic acid is transported to the mitochondrial outer membrane. Once in, it gets transported into the mitochondrial inner membrane. The phosphatidic acid reacts with cytidine triphosphate through a phosphatidate cytidyltransferase resulting in the release of a CDP-diacylglycerol (CDP-DG). The resulting compound reacts with a glycerol 3-phosphate through a CDP-diacylglycerol-glycerol-3-phosphate 3-phosphatidyltransferase resulting in the release of cytidine monophosphate and phosphatidylglycerophosphate (PGP). PGP reacts with phosphatidylglycerophosphatase GEP4 resulting in the release of phosphatidylglycerol (PG). PG reacts with a CDP-DG through a cardiolipin synthase resulting in the release of CL and cytidine monophosphate. Cardiolipin remodelling begins with the removal of an acyl chain to form 1-monolysocardiolipin (1-MLCL) via the lipase Cld1p. This is followed by the enzyme Taz1p transferring an acyl chain from a phospholipid (e.g. phosphatidylcholine) to reform cardiolipin.

## References
PMID 8196651, PMID 7961476, PMID 15210723, PMID 7476212, PMID 8789261, PMID 9169874, PMID 11544256, PMID 8196765, PMID 24374639, PMID 7608137, PMID 1332308, PMID 8972579, PMID 8203164